Thiamine metabolism in Actinotignum urinale
Subsystem of 190146.13 (emmamglass/ProbioticsAndWomensHealth), a genome-scale metabolic model of Actinotignum urinale. It holds 4 reactions and 5 genes.
The model file names no subsystems; reactions are grouped by the subsystem or pathway that their identifiers have in BiGG, VMH, KEGG or MetaCyc, so a group may be only a fragment of its pathway.
The model names genes by KEGG entries, such as psuu:Psuf_007680. These are probably homologs, not this organism's own genes.

reaction | equation | compartment | EC | gene rule | PMID
rxn33098_c: Rxnqt-4191.D | Thiamine phosphate + H2O -> Thiamin + Phosphate + H+ | cytosol | 3.1.3.-, 3.1.3.100, 3.1.3.2 | psuu:Psuf_007680 or asg:FB03_08270 or llm:llmg_1854 | -
rxn32226_c: Thiamine Pyrophosphokinase | ATP + Thiamin <-> AMP + TPP + H+ | cytosol | 2.7.6.2 | parr:EOJ32_09360 | -
rxn31790_c: Thiamin Diphosphate Phosphohydrolase | TPP + H2O <-> Phosphate + H+ + Thiamine phosphate | cytosol | 3.6.1.15 | psuu:Psuf_007680 or asg:FB03_08270 | -
rxn38718_c: ATP:thiamin-phosphate phosphotransferase | ATP + Thiamine phosphate -> ADP + TPP | cytosol | 2.7.4.16 | actt:DDD63_04950 | -